reductive monocarboxylic acid cycle in an organism or community that the file does not name
Subsystem of HB (cumbof/muODE), a genome-scale metabolic model of an organism or community that the file does not name. It holds 3 reactions and 2 genes.

1. propanoyl-CoA:formate C-propanoyltransferase (rxn04794_c0), EC 2.3.1.-, 2.3.1.54
   CoA + 2-Oxobutyrate -> Formate + Propionyl-CoA  (cytosol)
   Genes: DS996841_1_343

2. Acetyl-CoA:formate C-acetyltransferase (rxn00157_c0), EC 2.3.1.54
   Pyruvate + CoA -> Acetyl-CoA + Formate  (cytosol)
   Genes: DS996841_1_343 or DS996846_1_2

3. pyruvate ferredoxin oxidoreductase (rxn05938_c0), EC 1.2.7.1
   H+ + CO2 + Acetyl-CoA + 2 Reducedferredoxin <-> Pyruvate + CoA + 2 Oxidizedferredoxin  (cytosol)